One subsystem of . (ModelSEED/MicrobiomeNotebooks), a genome-scale metabolic model of Anaerobutyricum hallii DSM 3353: 24 reactions and 21 genes.
The model file names no subsystems; reactions are grouped by the subsystem or pathway that their identifiers have in BiGG, VMH, KEGG or MetaCyc, so a group may be only a fragment of its pathway.

- Acetyl-CoA + L-Serine → CoA + O-Acetyl-L-serine in the cytosol. acetyl-CoA:L-serine O-acetyltransferase (EC 2.3.1.30), encoded by MPKEFC_01205 or MPKEFC_01220 or MPKEFC_02085.
- H2S + O-Acetyl-L-serine → Acetate + L-Cysteine in the cytosol. O3-acetyl-L-serine:hydrogen-sulfide 2-amino-2-carboxyethyltransferase (EC 2.5.1.47, 2.5.1.65), encoded by MPKEFC_07450 or MPKEFC_14155.
- L-Cysteine + O-Acetyl-L-homoserine ⇌ Acetate + H+ + Cystathionine in the cytosol. O-Acetyl-L-homoserine succinate-lyase (adding cysteine) (EC 2.5.1.48), encoded by MPKEFC_13545.
- 2-Oxoglutarate + L-Cysteine ⇌ L-Glutamate + Mercaptopyruvate in the cytosol. L-Cysteine:2-oxoglutarate aminotransferase (EC 2.6.1.1, 2.6.1.3), encoded by MPKEFC_02160 or MPKEFC_04370 or MPKEFC_12840 or MPKEFC_13165.
- 2-Oxoglutarate + L-Cysteate ⇌ L-Glutamate + 3-Sulfopyruvate in the cytosol. L-Cysteate:2-oxoglutarate aminotransferase (EC 2.6.1.1), encoded by MPKEFC_02160 or MPKEFC_04370 or MPKEFC_12840 or MPKEFC_13165.
- L-Cysteine + O-Succinyl-L-homoserine → Succinate + H+ + (2R)-2-azaniumyl-4-{[(2R)-2-azaniumyl-2-carboxylatoethyl]sulfanyl}butanoate in the cytosol. O-Succinyl-L-homoserine succinate-lyase (adding cysteine) (EC 2.5.1.48, 4.2.99.9), encoded by MPKEFC_13545 or MPKEFC_07410 or MPKEFC_07455 or MPKEFC_14185.
- L-Cysteine + O-Acetyl-L-homoserine → Acetate + H+ + (2R)-2-azaniumyl-4-{[(2R)-2-azaniumyl-2-carboxylatoethyl]sulfanyl}butanoate in the cytosol. RXN-721, encoded by MPKEFC_13545.
- H2S2O3 + O-Acetyl-L-homoserine + trdrd → Acetate + H+ + Sulfite + Homocysteine + trdox in the cytosol. O-acetyl-L-homoserine acetate-lyase (L-homocysteine forming), encoded by MPKEFC_07410 or MPKEFC_07455 or MPKEFC_14185.
- NH3 + Pyruvate + Sulfite → H2O + L-Cysteate in the cytosol. L-cysteate bisulfite-lyase (deaminating) (EC 4.4.1.25), no gene assigned.
- Homocysteine + 5-Methyltetrahydrofolate ⇌ L-Methionine + Tetrahydrofolate in the cytosol. 5-Methyltetrahydrofolate:L-homocysteine S-methyltransferase (EC 2.1.1.13), encoded by MPKEFC_06635.
- H2O + ATP + L-Methionine → Phosphate + PPi + S-Adenosyl-L-methionine + H+ in the cytosol. ATP:L-methionine S-adenosyltransferase (EC 2.5.1.6), encoded by MPKEFC_08595 or MPKEFC_11555.
- S-Adenosyl-L-methionine + H+ → CO2 + S-Adenosylmethioninamine in the cytosol. S-adenosyl-L-methionine carboxy-lyase [(5-deoxy-5-adenosyl)(3-aminopropyl)methylsulfonium-forming] (EC 4.1.1.50), no gene assigned.
- S-Adenosylmethioninamine + Putrescine → H+ + 5-Methylthioadenosine + Spermidine in the cytosol. S-Adenosylmethioninamine:putrescine 3-aminopropyltransferase (EC 2.5.1.16), no gene assigned.
- H2O + 5-Methylthioadenosine ⇌ Adenine + 5-Methylthio-D-ribose in the cytosol. Methylthioadenosine methylthioribohydrolase (EC 3.2.2.16, 3.2.2.9), encoded by MPKEFC_09505 and MPKEFC_09505.
- H2O + S-Adenosyl-homocysteine ⇌ Adenine + S-Ribosylhomocysteine in the cytosol. S-Adenosyl-L-homocysteine homocysteinylribohydrolase (EC 3.2.2.9), encoded by MPKEFC_09505.
- S-Ribosylhomocysteine → Homocysteine + N-(3-Oxododecanoyl)homoserine lactone in the cytosol. S-(5-deoxy-D-ribos-5-yl)-L-homocysteine homocysteine-lyase[(4S)-4,5-dihydroxypentan-2,3-dione-forming] (EC 4.4.1.21), encoded by MPKEFC_05050.
- ATP + 5-Methylthio-D-ribose → ADP + H+ + methylthioribose-1-phosphate in the cytosol. ATP:S5-methyl-5-thio-D-ribose 1-phosphotransferase (EC 2.7.1.100), encoded by MPKEFC_01915.
- H+ + 5-Methylthioadenosine + 1-Aminocyclopropane-1-carboxylate → S-Adenosyl-L-methionine in the cytosol. S-adenosyl-L-methionine methylthioadenosine-lyase (1-aminocyclopropane-1-carboxylate-forming) (EC 4.4.1.14), no gene assigned.
- H2O + L-Methionine ⇌ NH3 + 2-Oxobutyrate + MTTL in the cytosol. L-methionine methanethiol-lyase (deaminating;2-oxobutanoate-forming) (EC 4.4.1.11), encoded by MPKEFC_07410 or MPKEFC_07455 or MPKEFC_14185.
- H2S + O-Acetyl-L-homoserine → Acetate + Homocysteine in the cytosol. O-acetyl-L-homoserine:hydrogen sulfide S-(3-amino-3-carboxypropyl)transferase (EC 2.5.1.49, 4.2.99.10), encoded by MPKEFC_07410 or MPKEFC_07455 or MPKEFC_14185.
- H2O + S-Adenosyl-homocysteine → Homocysteine + Adenosine in the cytosol. S-Adenosyl-L-homocysteine hydrolase (EC 3.3.1.1), encoded by MPKEFC_12200.
- Succinyl-CoA + L-Homoserine → CoA + O-Succinyl-L-homoserine in the cytosol. Succinyl-CoA:L-homoserine O-succinyltransferase (EC 2.3.1.46), encoded by MPKEFC_11090.
- H2S + O-Succinyl-L-homoserine → Succinate + Homocysteine in the cytosol. O4-succinyl-L-homoserine:hydrogen sulfide S-(3-amino-3-carboxypropyl)transferase (EC 2.5.1.-, 2.5.1.48), encoded by MPKEFC_13545 or MPKEFC_07410 or MPKEFC_07455 or MPKEFC_14185.
- H2O + O-Succinyl-L-homoserine → NH3 + Succinate + H+ + 2-Oxobutyrate in the cytosol. O-Succinyl-L-homoserine succinate-lyase (deaminating; 2-oxobutanoate-forming) (EC 2.5.1.48, 4.3.1.-), encoded by MPKEFC_13545.

Subsystem: Cysteine and methionine metabolism